Glyoxylate Metabolism in an organism or community that the file does not name
Subsystem of lane122s000517_bin.2.s (franciscozorrilla/soil_auxo), a genome-scale metabolic model of an organism or community that the file does not name. It holds 4 reactions and 2 genes.
The model file names no subsystems; reactions are grouped by the subsystem or pathway that their identifiers have in BiGG, VMH, KEGG or MetaCyc, so a group may be only a fragment of its pathway.

1. Dehydroglycine Hydratase
   Dehydroglycine + H2O + H+ => Glyoxylate + Ammonium  (cytosol)
   Genes: none (spontaneous)

2. Glyoxalate carboligase, EC 4.1.1.47
   2 Glyoxylate + H+ => 2-Hydroxy-3-oxopropanoate + CO2  (cytosol)
   Genes: NODE_8_length_245244_cov_72_634833_28

3. Glycolate dehydrogenase (NAD), EC 1.1.1.26, 1.1.1.29, 1.1.1.79
   Glyoxylate + H+ + Nicotinamide adenine dinucleotide - reduced => Glycolate + Nicotinamide adenine dinucleotide  (cytosol)
   Genes: NODE_2_length_1032879_cov_67_235151_139

4. Glycolate dehydrogenase (NADP), EC 1.1.1.79
   Glyoxylate + H+ + Nicotinamide adenine dinucleotide phosphate - reduced => Glycolate + Nicotinamide adenine dinucleotide phosphate  (cytosol)
   Genes: NODE_2_length_1032879_cov_67_235151_139

Genes: NODE_8_length_245244_cov_72_634833_28, NODE_2_length_1032879_cov_67_235151_139